iJO1366b (sDiegoMart/coralme): Folate Metabolism
Organism: Escherichia coli str. K-12 substr. MG1655
9 reactions and 10 genes.

1. Glycolaldehyde dehydrogenase (GCALDD), EC 1.2.1.21
   H2O + NAD+ + Glycolaldehyde -> Glycolate + 2 H+ + NADH  (cytosol)
   Genes: aldA

2. Aminomethyltransferase (FOMETRi), EC 2.1.2.10
   5-Formyltetrahydrofolate + H+ -> H2O + 5,10-Methenyltetrahydrofolate  (cytosol)
   Genes: fau

3. methenyltetrahydrofolate cyclohydrolase (MTHFC), EC 1.5.1.15, 3.5.4.9
   H2O + 5,10-Methenyltetrahydrofolate <-> 10-Formyltetrahydrofolate + H+  (cytosol)
   Genes: folD

4. formyltetrahydrofolate deformylase (FTHFD), EC 3.5.1.10
   H2O + 10-Formyltetrahydrofolate -> 5,6,7,8-Tetrahydrofolate + H+ + Formate  (cytosol)
   Genes: purU

5. formate-tetrahydrofolate ligase (FTHFLi), EC 6.3.4.3
   Formate + ATP + 5,6,7,8-Tetrahydrofolate -> ADP + Phosphate + 10-Formyltetrahydrofolate  (cytosol)

6. Glycine Cleavage System (GLYCL), EC 1.4.4.2, 1.8.1.4, 2.1.2.10
   5,6,7,8-Tetrahydrofolate + NAD+ + Glycine -> NADH + 5,10-Methylenetetrahydrofolate + Ammonium + CO2  (cytosol)
   Genes: gcvH and lpd and gcvT and gcvP

7. methylenetetrahydrofolate dehydrogenase (NADP) (MTHFD), EC 1.5.1.5
   NADP+ + 5,10-Methylenetetrahydrofolate <-> NADPH + 5,10-Methenyltetrahydrofolate  (cytosol)
   Genes: folD

8. Tetrahydrofolate aminomethyltransferase (THFAT), EC 2.1.2.10
   H2O + 5,10-Methenyltetrahydrofolate -> 5-Formyltetrahydrofolate + H+  (cytosol)
   Genes: glyA

9. 5,10-methylenetetrahydrofolate reductase (NADH) (MTHFR2), EC 1.5.1.20
   5,10-Methylenetetrahydrofolate + NADH + 2 H+ -> NAD+ + 5-Methyltetrahydrofolate  (cytosol)
   Genes: metF